One subsystem of Lactobacillus rhamnosus Lc 705 (Tjmoutinho/Lactobacillus), a genome-scale metabolic model of Lacticaseibacillus rhamnosus Lc 705: 8 reactions and 12 genes.
The model file names no subsystems; reactions are grouped by the subsystem or pathway that their identifiers have in BiGG, VMH, KEGG or MetaCyc, so a group may be only a fragment of its pathway.

1. (S)-2-Methyl-3-oxopropanoyl-CoA:pyruvate carboxyltransferase, EC 2.1.3.1
   Pyruvate + D-methylmalonyl-CoA ⇌ Oxaloacetate + Propionyl-CoA  (cytosol)
   Genes: 568704_._3_._peg_._1360

2. Malonyl-CoA:pyruvate carboxytransferase, EC 2.1.3.1
   Pyruvate + Malonyl-CoA ⇌ Acetyl-CoA + Oxaloacetate  (cytosol)
   Genes: 568704_._3_._peg_._1360

3. propanoyl-CoA:formate C-propanoyltransferase, EC 2.3.1.-, 2.3.1.54
   CoA + 2-Oxobutyrate ⇌ Formate + Propionyl-CoA  (cytosol)
   Genes: 568704_._3_._peg_._1323

4. propanoyl-CoA:phosphate propanoyltransferase, EC 2.3.1.-, 2.3.1.222, 2.3.1.8
   Phosphate + Propionyl-CoA ⇌ CoA + Propionyl phosphate  (cytosol)
   Genes: 568704_._3_._peg_._924

5. ATP:propanoate phosphotransferase, EC 2.7.2.1, 2.7.2.15
   ATP + Propionate ⇌ ADP + Propionyl phosphate  (cytosol)
   Genes: 568704_._3_._peg_._166 or 568704_._3_._peg_._2024

6. 3-oxopropanoate:NADP+ oxidoreductase (CoA-malonylating), EC 1.2.1.-, 1.2.1.18, 1.2.1.75
   NADP + CoA + 3-Oxopropanoate ⇌ NADPH + H+ + Malonyl-CoA  (cytosol)
   Genes: 568704_._3_._peg_._97

7. (S)-Methylmalonyl-CoA hydrolase, EC 3.1.2.17
   H2O + D-methylmalonyl-CoA ⇌ CoA + H+ + Methylmalonate  (cytosol)
   Genes: 568704_._3_._peg_._1815

8. 2-Hydroxybutyrate:NAD+ oxidoreductase, EC 1.1.1.27
   NAD + 2-Hydroxybutyrate ⇌ NADH + H+ + 2-Oxobutyrate  (cytosol)
   Genes: 568704_._3_._peg_._1224 or 568704_._3_._peg_._2334 or 568704_._3_._peg_._2399 or 568704_._3_._peg_._549 or 568704_._3_._peg_._550

Genes: 568704_._3_._peg_._1360, 568704_._3_._peg_._1323, 568704_._3_._peg_._97, 568704_._3_._peg_._924, 568704_._3_._peg_._166, 568704_._3_._peg_._2024, 568704_._3_._peg_._1815, 568704_._3_._peg_._1224, 568704_._3_._peg_._2334, 568704_._3_._peg_._2399, 568704_._3_._peg_._549, 568704_._3_._peg_._550

Subsystem: Propanoate metabolism